Pentose phosphate pathway in Streptococcus sp. HSISS2
Subsystem of 1316411.3 (emmamglass/PATHGENN), a genome-scale metabolic model of Streptococcus sp. HSISS2. It holds 13 reactions and 15 genes.
The model file names no subsystems; reactions are grouped by the subsystem or pathway that their identifiers have in BiGG, VMH, KEGG or MetaCyc, so a group may be only a fragment of its pathway.
Gene identifiers with a prefix, such as mbj:KQ51_01759, appear to be sequence matches in KEGG and can belong to other species.

reaction | equation | compartment | EC | gene rule | PMID
Ribokinase | ATP + D-Ribose <=> ADP + ribose-5-phosphate + H+ | cytosol | 2.7.1.15 | mbj:KQ51_01759 or sera:Ser39006_000710 | -
5-phosphoribose pyrophosphorylase | ATP + ribose-5-phosphate <=> PRPP + AMP + H+ | cytosol | 2.7.6.1 | stf:Ssal_00616 or stf:Ssal_02148 | -
5-phosphoribose isomerase | ribose-5-phosphate <=> D-Ribulose5-phosphate | cytosol | 5.3.1.6 | ssr:SALIVB_0939 | -
Phosphogluconate Dehydrogenase (Decarboxylating) | NADP + 6-Phospho-D-gluconate <=> NADPH + D-Ribulose5-phosphate + CO2 | cytosol | 1.1.1.351, 1.1.1.44 | snu:SPNA45_01674 | -
Erythrose-4-Phosphate Epimerase | D-Ribulose5-phosphate <=> D-Xylulose5-phosphate | cytosol | 5.1.3.1 | strs:SSAL8618_09140 | -
Transketolase | D-Xylulose5-phosphate + alpha-D-Ribose 5-phosphate <=> Sedoheptulose7-phosphate + Glyceraldehyde3-phosphate | cytosol | 2.2.1.1 | ssr:SALIVB_1600 | -
D-Fructose 6-phosphate:D-glyceraldehyde-3-phosphate glycolaldehyde transferase | D-Xylulose5-phosphate + D-Erythrose4-phosphate <=> Glyceraldehyde3-phosphate + 6-O-phosphonato-beta-D-fructofuranose | cytosol | 2.2.1.1 | ssr:SALIVB_1600 | -
2-Deoxy-D-Ribose-5-Phosphate Acetaldehyde-Lyase (D-Glyceraldehyde-3-Phosphate-Forming) | deoxyribose-5-phosphate <=> Acetaldehyde + Glyceraldehyde3-phosphate | cytosol | 4.1.2.4 | stf:Ssal_00948 | -
ATP:(R)-glycerate 2-phosphotransferase | Glycerate + ATP <=> 2-Phospho-D-glycerate + ADP + H+ | cytosol | 2.7.1.-, 2.7.1.165, 2.7.1.31 | seqi:A6J79_06140 or caer:CSV91_07250 | -
Phosphoglucomutase | Ribose 1-phosphate <=> alpha-D-Ribose 5-phosphate | cytosol | 5.4.2.2, 5.4.2.7 | salx:SALLE_v1c03860 or stj:SALIVA_1246 or stj:SALIVA_1025 | -
2-Deoxy-D-ribose 1-phosphate 1,5-phosphomutase | deoxyribose-1-phosphate <=> deoxyribose-5-phosphate | cytosol | 5.4.2.7 | stj:SALIVA_1025 | -
Deoxyribokinase | deoxyribose-5-phosphate + ADP + H+ <=> Thyminose + ATP | cytosol | 2.7.1.15 | mbj:KQ51_01759 or sera:Ser39006_000710 | -
6-Phosphogluconolactonase | 6-phospho-D-glucono-1-5-lactone + H2O <=> H+ + 6-Phospho-D-gluconate | cytosol | 3.1.1.31 | scc:Spico_0154 | -

Genes: mbj:KQ51_01759, sera:Ser39006_000710, stf:Ssal_00616, stf:Ssal_02148, snu:SPNA45_01674, seqi:A6J79_06140, caer:CSV91_07250, strs:SSAL8618_09140, ssr:SALIVB_0939, salx:SALLE_v1c03860, stj:SALIVA_1246, stj:SALIVA_1025, ssr:SALIVB_1600, stf:Ssal_00948, scc:Spico_0154